Path2Models BMID000000141207: Benzoxazinoid biosynthesis
Organism: Prochlorococcus marinus subsp. pastoris (strain CCMP1986 / MED4)
1 reaction and 1 gene.
The model assigns no subsystems; reactions are grouped by the KEGG pathway of their KEGG reaction, so a group may be only a fragment of its pathway. Arrows are two-way because the pipeline did not curate directions.

1. (1S,2R)-1-C-(indol-3-yl)glycerol 3-phosphate D-glyceraldehyde-3-phosphate-lyase, EC 4.1.2.8, 4.2.1.20
   indole + D-glyceraldehyde 3-phosphate ⇌ (1S,2R)-1-C-(indol-3-yl)glycerol 3-phosphate(2-)  (intracellular)
   Genes: PMM0572